Pathway: Fatty acid metabolism - Gimesia panareensis
KEGG pathway gpn01212
Organism: Gimesia panareensis (Prokaryotes > Bacteria > Planctomycetota > Gimesia)
The steps and any description are KEGG's general ones. This genome's genes are matched to them by orthology.
Class: Pathway map

Fatty acid biosynthesis, elongation (module M00083, complete in this genome)
1. Acetyl-[acyl-carrier protein] + Malonyl-[acyl-carrier protein] => Acetoacetyl-[acp]. Acetyl-[acyl-carrier protein] + Malonyl-[acyl-carrier protein] <=> Acetoacetyl-[acp] + CO2 + Acyl-carrier protein (R04355, EC 2.3.1.179). Catalysed by 3-oxoacyl-[acyl-carrier-protein] synthase II: fabF_1 (Pan110_12160), fabF_2 (Pan110_12170), fabF_3 (Pan110_24360), fabF_4 (Pan110_30520), fabF_5 (Pan110_37000), fabF_6 (Pan110_56120).
2. Acetoacetyl-[acp] => (3R)-3-Hydroxybutanoyl-[acyl-carrier protein]. (3R)-3-Hydroxybutanoyl-[acyl-carrier protein] + NADP+ <=> Acetoacetyl-[acp] + NADPH + H+ (R04533, EC 1.1.1.100). Catalysed by 3-oxoacyl-[acyl-carrier protein] reductase: fabG_1 (Pan110_13220), fabG_4 (Pan110_16120), fabG_5 (Pan110_21190), fabG_10 (Pan110_56090).
3. (3R)-3-Hydroxybutanoyl-[acyl-carrier protein] => But-2-enoyl-[acyl-carrier protein]. (3R)-3-Hydroxybutanoyl-[acyl-carrier protein] <=> But-2-enoyl-[acyl-carrier protein] + H2O (R04428, EC 4.2.1.59). Catalysed by 3-hydroxyacyl-[acyl-carrier-protein] dehydratase: fabZ_1 (Pan110_00540), fabZ_2 (Pan110_03740), fabZ_3 (Pan110_36960), fabZ_4 (Pan110_56080), fabZ_5 (Pan110_56110).
4. But-2-enoyl-[acyl-carrier protein] => Butyryl-[acp]. Butyryl-[acp] + NAD+ <=> But-2-enoyl-[acyl-carrier protein] + NADH + H+ (R04429, EC 1.3.1.9). Catalysed by enoyl-[acyl-carrier protein] reductase I: fabI_1 (Pan110_24470), fabI_2 (Pan110_47510). Alternatively: Butyryl-[acp] + NADP+ <=> But-2-enoyl-[acyl-carrier protein] + NADPH + H+ (R04430, EC 1.3.1.10). Catalysed by enoyl-[acyl-carrier protein] reductase I: fabI_1, fabI_2.
5. Butyryl-[acp] + Malonyl-[acyl-carrier protein] => 3-Oxohexanoyl-[acp]. Butyryl-[acp] + Malonyl-[acyl-carrier protein] <=> 3-Oxohexanoyl-[acp] + CO2 + Acyl-carrier protein (R04952, EC 2.3.1.179). Catalysed by 3-oxoacyl-[acyl-carrier-protein] synthase II: fabF_1, fabF_2, fabF_3, fabF_4, fabF_5, fabF_6.
6. 3-Oxohexanoyl-[acp] => (3R)-3-Hydroxyhexanoyl-[acyl-carrier protein]. (3R)-3-Hydroxyhexanoyl-[acyl-carrier protein] + NADP+ <=> 3-Oxohexanoyl-[acp] + NADPH + H+ (R04953, EC 1.1.1.100). Catalysed by 3-oxoacyl-[acyl-carrier protein] reductase: fabG_1, fabG_4, fabG_5, fabG_10.
7. (3R)-3-Hydroxyhexanoyl-[acyl-carrier protein] => trans-Hex-2-enoyl-[acp]. (3R)-3-Hydroxyhexanoyl-[acyl-carrier protein] <=> trans-Hex-2-enoyl-[acp] + H2O (R04954, EC 4.2.1.59). Catalysed by 3-hydroxyacyl-[acyl-carrier-protein] dehydratase: fabZ_1, fabZ_2, fabZ_3, fabZ_4, fabZ_5.
8. trans-Hex-2-enoyl-[acp] => Hexanoyl-[acp]. Hexanoyl-[acp] + NAD+ <=> trans-Hex-2-enoyl-[acp] + NADH + H+ (R04955, EC 1.3.1.9). Catalysed by enoyl-[acyl-carrier protein] reductase I: fabI_1, fabI_2. Alternatively: Hexanoyl-[acp] + NADP+ <=> trans-Hex-2-enoyl-[acp] + NADPH + H+ (R04956, EC 1.3.1.10). Catalysed by enoyl-[acyl-carrier protein] reductase I: fabI_1, fabI_2.
9. Hexanoyl-[acp] + Malonyl-[acyl-carrier protein] => 3-Oxooctanoyl-[acp]. Hexanoyl-[acp] + Malonyl-[acyl-carrier protein] <=> 3-Oxooctanoyl-[acp] + CO2 + Acyl-carrier protein (R04957, EC 2.3.1.179). Catalysed by 3-oxoacyl-[acyl-carrier-protein] synthase II: fabF_1, fabF_2, fabF_3, fabF_4, fabF_5, fabF_6.
10. 3-Oxooctanoyl-[acp] => (3R)-3-Hydroxyoctanoyl-[acyl-carrier protein]. (3R)-3-Hydroxyoctanoyl-[acyl-carrier protein] + NADP+ <=> 3-Oxooctanoyl-[acp] + NADPH + H+ (R04536, EC 1.1.1.100). Catalysed by 3-oxoacyl-[acyl-carrier protein] reductase: fabG_1, fabG_4, fabG_5, fabG_10.
11. (3R)-3-Hydroxyoctanoyl-[acyl-carrier protein] => trans-Oct-2-enoyl-[acp]. (3R)-3-Hydroxyoctanoyl-[acyl-carrier protein] <=> trans-Oct-2-enoyl-[acp] + H2O (R04537, EC 4.2.1.59). Catalysed by 3-hydroxyacyl-[acyl-carrier-protein] dehydratase: fabZ_1, fabZ_2, fabZ_3, fabZ_4, fabZ_5.
12. trans-Oct-2-enoyl-[acp] => Octanoyl-[acp]. Octanoyl-[acp] + NAD+ <=> trans-Oct-2-enoyl-[acp] + NADH + H+ (R04958, EC 1.3.1.9). Catalysed by enoyl-[acyl-carrier protein] reductase I: fabI_1, fabI_2. Alternatively: Octanoyl-[acp] + NADP+ <=> trans-Oct-2-enoyl-[acp] + NADPH + H+ (R04959, EC 1.3.1.10). Catalysed by enoyl-[acyl-carrier protein] reductase I: fabI_1, fabI_2.
13. Octanoyl-[acp] + Malonyl-[acyl-carrier protein] => 3-Oxodecanoyl-[acp]. Octanoyl-[acp] + Malonyl-[acyl-carrier protein] <=> 3-Oxodecanoyl-[acp] + CO2 + Acyl-carrier protein (R04960, EC 2.3.1.179). Catalysed by 3-oxoacyl-[acyl-carrier-protein] synthase II: fabF_1, fabF_2, fabF_3, fabF_4, fabF_5, fabF_6.
14. 3-Oxodecanoyl-[acp] => (3R)-3-Hydroxydecanoyl-[acyl-carrier protein]. (3R)-3-Hydroxydecanoyl-[acyl-carrier protein] + NADP+ <=> 3-Oxodecanoyl-[acp] + NADPH (R04534, EC 1.1.1.100). Catalysed by 3-oxoacyl-[acyl-carrier protein] reductase: fabG_1, fabG_4, fabG_5, fabG_10.
15. (3R)-3-Hydroxydecanoyl-[acyl-carrier protein] => trans-Dec-2-enoyl-[acp]. (3R)-3-Hydroxydecanoyl-[acyl-carrier protein] <=> trans-Dec-2-enoyl-[acp] + H2O (R04535, EC 4.2.1.59). Catalysed by 3-hydroxyacyl-[acyl-carrier-protein] dehydratase: fabZ_1, fabZ_2, fabZ_3, fabZ_4, fabZ_5.
16. trans-Dec-2-enoyl-[acp] => Decanoyl-[acp]. Decanoyl-[acp] + NAD+ <=> trans-Dec-2-enoyl-[acp] + NADH + H+ (R04961, EC 1.3.1.9). Catalysed by enoyl-[acyl-carrier protein] reductase I: fabI_1, fabI_2. Alternatively: Decanoyl-[acp] + NADP+ <=> trans-Dec-2-enoyl-[acp] + NADPH + H+ (R04962, EC 1.3.1.10). Catalysed by enoyl-[acyl-carrier protein] reductase I: fabI_1, fabI_2.
17. Decanoyl-[acp] + Malonyl-[acyl-carrier protein] => 3-Oxododecanoyl-[acp]. Decanoyl-[acp] + Malonyl-[acyl-carrier protein] <=> 3-Oxododecanoyl-[acp] + CO2 + Acyl-carrier protein (R04963, EC 2.3.1.179). Catalysed by 3-oxoacyl-[acyl-carrier-protein] synthase II: fabF_1, fabF_2, fabF_3, fabF_4, fabF_5, fabF_6.
18. 3-Oxododecanoyl-[acp] => (3R)-3-Hydroxydodecanoyl-[acyl-carrier protein]. (3R)-3-Hydroxydodecanoyl-[acyl-carrier protein] + NADP+ <=> 3-Oxododecanoyl-[acp] + NADPH + H+ (R04964, EC 1.1.1.100). Catalysed by 3-oxoacyl-[acyl-carrier protein] reductase: fabG_1, fabG_4, fabG_5, fabG_10.
19. (3R)-3-Hydroxydodecanoyl-[acyl-carrier protein] => trans-Dodec-2-enoyl-[acp]. (3R)-3-Hydroxydodecanoyl-[acyl-carrier protein] <=> trans-Dodec-2-enoyl-[acp] + H2O (R04965, EC 4.2.1.59). Catalysed by 3-hydroxyacyl-[acyl-carrier-protein] dehydratase: fabZ_1, fabZ_2, fabZ_3, fabZ_4, fabZ_5.
20. trans-Dodec-2-enoyl-[acp] => Dodecanoyl-[acyl-carrier protein]. Dodecanoyl-[acyl-carrier protein] + NAD+ <=> trans-Dodec-2-enoyl-[acp] + NADH + H+ (R04724, EC 1.3.1.9). Catalysed by enoyl-[acyl-carrier protein] reductase I: fabI_1, fabI_2. Alternatively: Dodecanoyl-[acyl-carrier protein] + NADP+ <=> trans-Dodec-2-enoyl-[acp] + NADPH + H+ (R04725, EC 1.3.1.10). Catalysed by enoyl-[acyl-carrier protein] reductase I: fabI_1, fabI_2.
21. Dodecanoyl-[acyl-carrier protein] + Malonyl-[acyl-carrier protein] => 3-Oxotetradecanoyl-[acp]. Dodecanoyl-[acyl-carrier protein] + Malonyl-[acyl-carrier protein] <=> 3-Oxotetradecanoyl-[acp] + CO2 + Acyl-carrier protein (R04726, EC 2.3.1.179). Catalysed by 3-oxoacyl-[acyl-carrier-protein] synthase II: fabF_1, fabF_2, fabF_3, fabF_4, fabF_5, fabF_6.
22. 3-Oxotetradecanoyl-[acp] => (3R)-3-Hydroxytetradecanoyl-[acyl-carrier protein]. (3R)-3-Hydroxytetradecanoyl-[acyl-carrier protein] + NADP+ <=> 3-Oxotetradecanoyl-[acp] + NADPH + H+ (R04566, EC 1.1.1.100). Catalysed by 3-oxoacyl-[acyl-carrier protein] reductase: fabG_1, fabG_4, fabG_5, fabG_10.
23. (3R)-3-Hydroxytetradecanoyl-[acyl-carrier protein] => trans-Tetradec-2-enoyl-[acp]. (3R)-3-Hydroxytetradecanoyl-[acyl-carrier protein] <=> trans-Tetradec-2-enoyl-[acp] + H2O (R04568, EC 4.2.1.59). Catalysed by 3-hydroxyacyl-[acyl-carrier-protein] dehydratase: fabZ_1, fabZ_2, fabZ_3, fabZ_4, fabZ_5.
24. trans-Tetradec-2-enoyl-[acp] => Tetradecanoyl-[acp]. Tetradecanoyl-[acp] + NAD+ <=> trans-Tetradec-2-enoyl-[acp] + NADH + H+ (R04966, EC 1.3.1.9). Catalysed by enoyl-[acyl-carrier protein] reductase I: fabI_1, fabI_2. Alternatively: Tetradecanoyl-[acp] + NADP+ <=> trans-Tetradec-2-enoyl-[acp] + NADPH + H+ (R04967, EC 1.3.1.10). Catalysed by enoyl-[acyl-carrier protein] reductase I: fabI_1, fabI_2.
25. Tetradecanoyl-[acp] + Malonyl-[acyl-carrier protein] => 3-Oxohexadecanoyl-[acp]. Tetradecanoyl-[acp] + Malonyl-[acyl-carrier protein] <=> 3-Oxohexadecanoyl-[acp] + CO2 + Acyl-carrier protein (R04968, EC 2.3.1.179). Catalysed by 3-oxoacyl-[acyl-carrier-protein] synthase II: fabF_1, fabF_2, fabF_3, fabF_4, fabF_5, fabF_6.
26. 3-Oxohexadecanoyl-[acp] => (3R)-3-Hydroxypalmitoyl-[acyl-carrier protein]. (3R)-3-Hydroxypalmitoyl-[acyl-carrier protein] + NADP+ <=> 3-Oxohexadecanoyl-[acp] + NADPH + H+ (R04543, EC 1.1.1.100). Catalysed by 3-oxoacyl-[acyl-carrier protein] reductase: fabG_1, fabG_4, fabG_5, fabG_10.
27. (3R)-3-Hydroxypalmitoyl-[acyl-carrier protein] => trans-Hexadec-2-enoyl-[acp]. (3R)-3-Hydroxypalmitoyl-[acyl-carrier protein] <=> trans-Hexadec-2-enoyl-[acp] + H2O (R04544, EC 4.2.1.59). Catalysed by 3-hydroxyacyl-[acyl-carrier-protein] dehydratase: fabZ_1, fabZ_2, fabZ_3, fabZ_4, fabZ_5.
28. trans-Hexadec-2-enoyl-[acp] => Hexadecanoyl-[acp]. Hexadecanoyl-[acp] + NAD+ <=> trans-Hexadec-2-enoyl-[acp] + NADH + H+ (R04969, EC 1.3.1.9). Catalysed by enoyl-[acyl-carrier protein] reductase I: fabI_1, fabI_2. Alternatively: Hexadecanoyl-[acp] + NADP+ <=> trans-Hexadec-2-enoyl-[acp] + NADPH + H+ (R04970, EC 1.3.1.10). Catalysed by enoyl-[acyl-carrier protein] reductase I: fabI_1, fabI_2.

Fatty acid biosynthesis, initiation (module M00082, complete in this genome)
1. Acetyl-CoA => Malonyl-CoA. ATP + Acetyl-CoA + HCO3- <=> ADP + Orthophosphate + Malonyl-CoA (R00742, EC 6.4.1.2). Catalysed by acetyl-CoA carboxylase, biotin carboxylase subunit: accC (Pan110_04020); acetyl-CoA carboxylase carboxyl transferase subunit alpha: accA (Pan110_21080); acetyl-CoA carboxylase carboxyl transferase subunit beta: accD (Pan110_24590); acetyl-CoA carboxylase biotin carboxyl carrier protein: accB (Pan110_04010).
2. Malonyl-CoA => Malonyl-[acyl-carrier protein]. Malonyl-CoA + Acyl-carrier protein <=> CoA + Malonyl-[acyl-carrier protein] (R01626, EC 2.3.1.39). Catalysed by [acyl-carrier-protein] S-malonyltransferase: fabD (Pan110_12140).
3. From the substrate of step 1: Acetyl-CoA => Acetyl-[acyl-carrier protein]. Reaction R01624. No gene is listed for this step.
4. Acetyl-[acyl-carrier protein] + Malonyl-[acyl-carrier protein] => Acetoacetyl-[acp]. Reaction R04355 (fabF_1, fabF_2, fabF_3, fabF_4, fabF_5, fabF_6), as in step 1 of module M00083.
  Alternative to steps 3-4: Acetyl-CoA + Malonyl-[acyl-carrier protein] => Acetoacetyl-[acp]. Acetyl-CoA + Malonyl-[acyl-carrier protein] <=> Acetoacetyl-[acp] + CoA + CO2 (R10707, EC 2.3.1.180). Catalysed by 3-oxoacyl-[acyl-carrier-protein] synthase III: fabH_2 (Pan110_20140), Pan110_57580.

Further reactions
  3-Oxohexanoyl-CoA <=> Butanoyl-CoA + Acetyl-CoA. Acetyl-CoA + Butanoyl-CoA <=> CoA + 3-Oxohexanoyl-CoA (R01177, EC 2.3.1.9). Catalysed by acetyl-CoA C-acetyltransferase: thlA (Pan110_35120).
  Acetoacetyl-CoA <=> Acetyl-CoA. 2 Acetyl-CoA <=> CoA + Acetoacetyl-CoA (R00238, EC 2.3.1.9). Catalysed by acetyl-CoA C-acetyltransferase: thlA.
  Hexadecanoic acid => Palmitoyl-CoA. ATP + Hexadecanoic acid + CoA <=> AMP + Palmitoyl-CoA + Diphosphate (R01280, EC 6.2.1.3). Catalysed by long-chain-fatty-acid---CoA ligase: lcfB_2 (Pan110_51920).
  Hexadecanoyl-[acp] => 3-Oxostearoyl-[acp]. Hexadecanoyl-[acp] + Malonyl-[acyl-carrier protein] <=> 3-Oxostearoyl-[acp] + Acyl-carrier protein + CO2 (R07762, EC 2.3.1.179). Catalysed by 3-oxoacyl-[acyl-carrier-protein] synthase II: fabF_1, fabF_2, fabF_3, fabF_4, fabF_5, fabF_6.
  3-Oxostearoyl-[acp] => (3R)-3-Hydroxyoctadecanoyl-[acyl-carrier protein]. 3-Oxostearoyl-[acp] + NADPH + H+ <=> (3R)-3-Hydroxyoctadecanoyl-[acyl-carrier protein] + NADP+ (R07763, EC 1.1.1.100). Catalysed by 3-oxoacyl-[acyl-carrier protein] reductase: fabG_1, fabG_4, fabG_5, fabG_10.
  (3R)-3-Hydroxyoctadecanoyl-[acyl-carrier protein] => (2E)-Octadecenoyl-[acp]. (3R)-3-Hydroxyoctadecanoyl-[acyl-carrier protein] <=> (2E)-Octadecenoyl-[acp] + H2O (R07764, EC 2.3.1.-, 4.2.1.-). Catalysed by 3-hydroxyacyl-[acyl-carrier-protein] dehydratase: fabZ_1, fabZ_2, fabZ_3, fabZ_4, fabZ_5.
  (2E)-Octadecenoyl-[acp] => Octadecanoyl-[acyl-carrier protein]. (2E)-Octadecenoyl-[acp] + NADH + H+ <=> Octadecanoyl-[acyl-carrier protein] + NAD+ (R07765, EC 1.3.1.9). Catalysed by enoyl-[acyl-carrier protein] reductase I: fabI_1, fabI_2.

Modules complete in this genome
  beta-Oxidation, acyl-CoA synthesis (M00086)
  Fatty acid biosynthesis, initiation (M00082)
  Fatty acid biosynthesis, elongation (M00083)
